# De Novo Triacylglycerol Biosynthesis TG(20:4(5Z,8Z,11Z,14Z)/16:0/20:4(8Z,11Z,14Z,17Z)) (SMP0024744, PW025619)

Organism: Homo sapiens
Category: Metabolic

## Summary
A triglyceride (TG, triacylglycerol, TAG, or triacylglyceride) is an ester derived from glycerol and three fatty acids. Triglycerides are the main constituents of body fat in humans and other animals, as well as vegetable fat. They are also present in the blood to enable the bidirectional transference of adipose fat and blood glucose from the liver, and are a major component of human skin oils. (Wikipedia) De novo biosynthesis of triglycerides is also known as the phosphatidic acid pathway, and it is mainly associated with the liver and adipose tissue. All membrane-localized enzymes are coloured dark green in the image. First, dihydroxyacetone phosphate (or glycerone phosphate) from glycolysis is used by the cytosolic enzyme glycerol-3-phosphate dehydrogenase [NAD(+)] to synthesize sn-glycerol 3-phosphate. Second, the mitochondrial outer membrane enzyme glycerol-3-phosphate acyltransferase esterifies an acyl-group to the sn-1 position of sn-glycerol 3-phosphate to form 1-acyl-sn-glycerol 3-phosphate (lysophosphatidic acid or LPA). The next three steps are localized to the endoplasmic reticulum membrane. The enzyme 1-acyl-sn-glycerol-3-phosphate acyltransferase converts LPA into phosphatidic acid (1,2-diacyl-sn-glycerol 3-phosphate) by esterifying an acyl-group to the sn-2 position of the glycerol backbone. Next, magnesium-dependent phosphatidate phosphatase catalyzes the conversion of phosphatidic acid into diacylglycerol. Last, the enzyme diacylglycerol O-acyltransferase synthesizes triacylglycerol from diacylglycerol and a fatty acyl-CoA.

## Reactions
1. NADH + Dihydroxyacetone phosphate + Hydrogen Ion => NAD + Glycerol 3-phosphate; catalysed by Glycerol-3-phosphate dehydrogenase [NAD(+)], cytoplasmic (GPD1)
2. Arachidonyl-CoA + Glycerol 3-phosphate => Coenzyme A + LPA(20:4(5Z,8Z,11Z,14Z)/0:0); catalysed by Glycerol-3-phosphate acyltransferase 1, mitochondrial (GPAM)
3. LPA(20:4(5Z,8Z,11Z,14Z)/0:0) + Palmityl-CoA => Coenzyme A + PA(20:4(5Z,8Z,11Z,14Z)/16:0); catalysed by 1-acyl-sn-glycerol-3-phosphate acyltransferase alpha (AGPAT1)
4. Water + PA(20:4(5Z,8Z,11Z,14Z)/16:0) => DG(20:4(5Z,8Z,11Z,14Z)/16:0/0:0) + Phosphate; catalysed by Phosphatidate phosphatase LPIN1 (LPIN1)
5. DG(20:4(5Z,8Z,11Z,14Z)/16:0/0:0) + Eicosatetraenoyl-CoA => Coenzyme A + TG(20:4(5Z,8Z,11Z,14Z)/16:0/20:4(8Z,11Z,14Z,17Z)); catalysed by Diacylglycerol O-acyltransferase 1 (DGAT1)

## Linked pathways
Glycolysis via Dihydroxyacetone phosphate

## Proteins
Glycerol-3-phosphate acyltransferase 1, mitochondrial (GPAM, Q9HCL2); Glycerol-3-phosphate dehydrogenase [NAD(+)], cytoplasmic (GPD1, P21695); 1-acyl-sn-glycerol-3-phosphate acyltransferase alpha (AGPAT1, Q99943); Diacylglycerol O-acyltransferase 1 (DGAT1, O75907); Phosphatidate phosphatase LPIN1 (LPIN1, Q14693)

## Metabolites
Arachidonyl-CoA; Coenzyme A; DG(20:4(5Z,8Z,11Z,14Z)/16:0/0:0); Dihydroxyacetone phosphate; Eicosatetraenoyl-CoA; Glycerol 3-phosphate; Hydrogen Ion; LPA(20:4(5Z,8Z,11Z,14Z)/0:0); NAD; NADH; PA(20:4(5Z,8Z,11Z,14Z)/16:0); Palmityl-CoA; Phosphate; TG(20:4(5Z,8Z,11Z,14Z)/16:0/20:4(8Z,11Z,14Z,17Z)); Water

## References
PMID 18238778, PMID 21873652, PMID 16214399, PMID 8944226, PMID 24549054, PMID 7772607, PMID 14702039, PMID 17974005